A KEGG organism pathway
Organism: Rhodomicrobium vannielii (Prokaryotes > Bacteria > Alphaproteobacteria > Rhodomicrobium) (part 2 of 8)
The steps and any description are KEGG's general ones. This genome's genes are matched to them by orthology.

## Reaction sequence 7
(8) 1-(5-Phospho-D-ribosyl)-5-amino-4-imidazolecarboxylate <=> 1-(5'-Phosphoribosyl)-5-amino-4-(N-succinocarboxamide)-imidazole. ATP + 1-(5-Phospho-D-ribosyl)-5-amino-4-imidazolecarboxylate + L-Aspartate <=> ADP + Orthophosphate + 1-(5'-Phosphoribosyl)-5-amino-4-(N-succinocarboxamide)-imidazole (R04591, EC 6.3.2.6). Catalysed by phosphoribosylaminoimidazole-succinocarboxamide synthase: Rvan_0443.
(9) 1-(5'-Phosphoribosyl)-5-amino-4-(N-succinocarboxamide)-imidazole <=> 1-(5'-Phosphoribosyl)-5-amino-4-imidazolecarboxamide. 1-(5'-Phosphoribosyl)-5-amino-4-(N-succinocarboxamide)-imidazole <=> Fumarate + 1-(5'-Phosphoribosyl)-5-amino-4-imidazolecarboxamide (R04559, EC 4.3.2.2). Catalysed by adenylosuccinate lyase: Rvan_0809.
(10) 1-(5'-Phosphoribosyl)-5-amino-4-imidazolecarboxamide <=> 1-(5'-Phosphoribosyl)-5-formamido-4-imidazolecarboxamide. 10-Formyltetrahydrofolate + 1-(5'-Phosphoribosyl)-5-amino-4-imidazolecarboxamide <=> Tetrahydrofolate + 1-(5'-Phosphoribosyl)-5-formamido-4-imidazolecarboxamide (R04560, EC 2.1.2.3). Catalysed by phosphoribosylaminoimidazolecarboxamide formyltransferase / IMP cyclohydrolase: Rvan_1193.
(11) 1-(5'-Phosphoribosyl)-5-formamido-4-imidazolecarboxamide <=> IMP. IMP + H2O <=> 1-(5'-Phosphoribosyl)-5-formamido-4-imidazolecarboxamide (R01127, EC 3.5.4.10). Catalysed by phosphoribosylaminoimidazolecarboxamide formyltransferase / IMP cyclohydrolase: Rvan_1193.

## Reaction sequence 8
(1) 5-Phospho-alpha-D-ribose 1-diphosphate <=> 1-(5-Phospho-D-ribosyl)-ATP. 1-(5-Phospho-D-ribosyl)-ATP + Diphosphate <=> ATP + 5-Phospho-alpha-D-ribose 1-diphosphate (R01071, EC 2.4.2.17). Catalysed by ATP phosphoribosyltransferase: Rvan_2366; ATP phosphoribosyltransferase regulatory subunit: Rvan_2365.
(2) 1-(5-Phospho-D-ribosyl)-ATP <=> Phosphoribosyl-AMP. 1-(5-Phospho-D-ribosyl)-ATP + H2O <=> Phosphoribosyl-AMP + Diphosphate (R04035, EC 3.6.1.31). Catalysed by phosphoribosyl-ATP pyrophosphohydrolase: Rvan_2676.
(3) Phosphoribosyl-AMP <=> 5-(5-Phospho-D-ribosylaminoformimino)-1-(5-phosphoribosyl)-imidazole-4-carboxamide. Phosphoribosyl-AMP + H2O <=> 5-(5-Phospho-D-ribosylaminoformimino)-1-(5-phosphoribosyl)-imidazole-4-carboxamide (R04037, EC 3.5.4.19). Catalysed by phosphoribosyl-AMP cyclohydrolase: Rvan_1037.
(4) 5-(5-Phospho-D-ribosylaminoformimino)-1-(5-phosphoribosyl)-imidazole-4-carboxamide <=> N-(5'-Phospho-D-1'-ribulosylformimino)-5-amino-1-(5''-phospho-D-ribosyl)-4-imidazolecarboxamide (R04640, EC 5.3.1.16). Catalysed by phosphoribosylformimino-5-aminoimidazole carboxamide ribotide isomerase: Rvan_2017.
(5) N-(5'-Phospho-D-1'-ribulosylformimino)-5-amino-1-(5''-phospho-D-ribosyl)-4-imidazolecarboxamide <=> D-erythro-1-(Imidazol-4-yl)glycerol 3-phosphate. N-(5'-Phospho-D-1'-ribulosylformimino)-5-amino-1-(5''-phospho-D-ribosyl)-4-imidazolecarboxamide + L-Glutamine <=> D-erythro-1-(Imidazol-4-yl)glycerol 3-phosphate + 1-(5'-Phosphoribosyl)-5-amino-4-imidazolecarboxamide + L-Glutamate (R04558, EC 4.3.2.10). Catalysed by imidazole glycerol-phosphate synthase subunit HisF: Rvan_2397; imidazole glycerol-phosphate synthase subunit HisH: Rvan_2015.
(6) D-erythro-1-(Imidazol-4-yl)glycerol 3-phosphate <=> 3-(Imidazol-4-yl)-2-oxopropyl phosphate. D-erythro-1-(Imidazol-4-yl)glycerol 3-phosphate <=> 3-(Imidazol-4-yl)-2-oxopropyl phosphate + H2O (R03457, EC 4.2.1.19). Catalysed by imidazoleglycerol-phosphate dehydratase: Rvan_2013.
(7) 3-(Imidazol-4-yl)-2-oxopropyl phosphate <=> L-Histidinol phosphate. L-Histidinol phosphate + 2-Oxoglutarate <=> 3-(Imidazol-4-yl)-2-oxopropyl phosphate + L-Glutamate (R03243, EC 2.6.1.9). Catalysed by histidinol-phosphate aminotransferase: Rvan_3048.
(8) L-Histidinol phosphate <=> L-Histidinol. L-Histidinol phosphate + H2O <=> L-Histidinol + Orthophosphate (R03013, EC 3.1.3.15). Catalysed by histidinol-phosphatase: Rvan_2244.
(9) L-Histidinol <=> L-Histidinal. L-Histidinol + NAD+ <=> L-Histidinal + NADH + H+ (R03012, EC 1.1.1.23). Catalysed by histidinol dehydrogenase: Rvan_0548.
(10) L-Histidinal <=> L-Histidine. L-Histidinal + H2O + NAD+ <=> L-Histidine + NADH + H+ (R01163, EC 1.1.1.23). Catalysed by histidinol dehydrogenase: Rvan_0548.

## Reaction sequence 9
(1) L-Aspartate <=> 4-Phospho-L-aspartate. ATP + L-Aspartate <=> ADP + 4-Phospho-L-aspartate (R00480, EC 2.7.2.4). Catalysed by aspartate kinase: Rvan_2733.
(2) 4-Phospho-L-aspartate <=> L-Aspartate 4-semialdehyde. L-Aspartate 4-semialdehyde + Orthophosphate + NADP+ <=> 4-Phospho-L-aspartate + NADPH + H+ (R02291, EC 1.2.1.11). Catalysed by aspartate-semialdehyde dehydrogenase: Rvan_3485.
(3) L-Aspartate 4-semialdehyde <=> (2S,4S)-4-Hydroxy-2,3,4,5-tetrahydrodipicolinate. L-Aspartate 4-semialdehyde + Pyruvate <=> (2S,4S)-4-Hydroxy-2,3,4,5-tetrahydrodipicolinate + H2O (R10147, EC 4.3.3.7). Catalysed by 4-hydroxy-tetrahydrodipicolinate synthase: Rvan_2645.
(4) (2S,4S)-4-Hydroxy-2,3,4,5-tetrahydrodipicolinate <=> 2,3,4,5-Tetrahydrodipicolinate. 2,3,4,5-Tetrahydrodipicolinate + NAD+ + H2O <=> (2S,4S)-4-Hydroxy-2,3,4,5-tetrahydrodipicolinate + NADH + H+ (R04198, EC 1.17.1.8). Catalysed by 4-hydroxy-tetrahydrodipicolinate reductase: Rvan_0675. Alternatively: 2,3,4,5-Tetrahydrodipicolinate + NADP+ + H2O <=> (2S,4S)-4-Hydroxy-2,3,4,5-tetrahydrodipicolinate + NADPH + H+ (R04199, EC 1.17.1.8). Catalysed by 4-hydroxy-tetrahydrodipicolinate reductase: Rvan_0675.
(5) 2,3,4,5-Tetrahydrodipicolinate <=> N-Succinyl-2-L-amino-6-oxoheptanedioate. Succinyl-CoA + 2,3,4,5-Tetrahydrodipicolinate + H2O <=> CoA + N-Succinyl-2-L-amino-6-oxoheptanedioate (R04365, EC 2.3.1.117). Catalysed by 2,3,4,5-tetrahydropyridine-2,6-dicarboxylate N-succinyltransferase: Rvan_3118.
(6) N-Succinyl-2-L-amino-6-oxoheptanedioate <=> N-Succinyl-LL-2,6-diaminoheptanedioate. N-Succinyl-LL-2,6-diaminoheptanedioate + 2-Oxoglutarate <=> N-Succinyl-2-L-amino-6-oxoheptanedioate + L-Glutamate (R04475, EC 2.6.1.17). Catalysed by acetylornithine/N-succinyldiaminopimelate aminotransferase: Rvan_2375.
(7) N-Succinyl-LL-2,6-diaminoheptanedioate <=> LL-2,6-Diaminoheptanedioate. N-Succinyl-LL-2,6-diaminoheptanedioate + H2O <=> Succinate + LL-2,6-Diaminoheptanedioate (R02734, EC 3.5.1.18). Catalysed by succinyl-diaminopimelate desuccinylase: Rvan_0100, Rvan_3121.
(8) LL-2,6-Diaminoheptanedioate <=> meso-2,6-Diaminoheptanedioate (R02735, EC 5.1.1.7). Catalysed by diaminopimelate epimerase: Rvan_2252.
(9) meso-2,6-Diaminoheptanedioate <=> L-Lysine. meso-2,6-Diaminoheptanedioate <=> L-Lysine + CO2 (R00451, EC 4.1.1.20). Catalysed by diaminopimelate decarboxylase: Rvan_2407.

## Reaction sequence 10 (genes listed for only part of it)
(1) L-Aspartate <=> 4-Phospho-L-aspartate. Reaction R00480 (Rvan_2733), as in step 1 of reaction sequence 9.
(2) 4-Phospho-L-aspartate <=> L-Aspartate 4-semialdehyde. Reaction R02291 (Rvan_3485), as in step 2 of reaction sequence 9.
(3) L-Aspartate 4-semialdehyde <=> L-Homoserine. L-Homoserine + NAD+ <=> L-Aspartate 4-semialdehyde + NADH + H+ (R01773, EC 1.1.1.3). Catalysed by homoserine dehydrogenase: Rvan_3670. Alternatively: L-Homoserine + NADP+ <=> L-Aspartate 4-semialdehyde + NADPH + H+ (R01775, EC 1.1.1.3). Catalysed by homoserine dehydrogenase: Rvan_3670.
(4) L-Homoserine <=> O-Succinyl-L-homoserine. Succinyl-CoA + L-Homoserine <=> CoA + O-Succinyl-L-homoserine (R01777, EC 2.3.1.46). Catalysed by homoserine O-acetyltransferase/O-succinyltransferase: Rvan_1280, Rvan_2089.
(5) O-Succinyl-L-homoserine <=> L-Cystathionine. O-Succinyl-L-homoserine + L-Cysteine <=> L-Cystathionine + Succinate (R03260, EC 2.5.1.48). Catalysed by cystathionine gamma-synthase: Rvan_3595.
(6) From the product of step 3: L-Homoserine <=> O-Phospho-L-homoserine. ATP + L-Homoserine <=> ADP + O-Phospho-L-homoserine (R01771, EC 2.7.1.39). Catalysed by homoserine kinase type II: Rvan_3399.
(7) O-Phospho-L-homoserine <=> L-Cystathionine. Reaction R13363. No gene is listed for this step.
(8) L-Cystathionine <=> L-Homocysteine. L-Cystathionine + H2O <=> L-Homocysteine + Ammonia + Pyruvate (R01286, EC 4.4.1.13). Catalysed by cysteine-S-conjugate beta-lyase: Rvan_3211.
(9) L-Homocysteine <=> L-Methionine. 5-Methyltetrahydrofolate + L-Homocysteine <=> Tetrahydrofolate + L-Methionine (R00946, EC 2.1.1.13). Catalysed by 5-methyltetrahydrofolate--homocysteine methyltransferase: Rvan_2604. Alternatively: 5-Methyltetrahydropteroyltri-L-glutamate + L-Homocysteine <=> Tetrahydropteroyltri-L-glutamate + L-Methionine (R04405, EC 2.1.1.14). Catalysed by 5-methyltetrahydropteroyltriglutamate--homocysteine methyltransferase: Rvan_1829.

## Reaction sequence 11
(1) Cob(II)yrinate a,c diamide <=> Adenosyl cobyrinate a,c diamide. 2 ATP + 2 Cob(II)yrinate a,c diamide + [Reduced NADPH---hemoprotein reductase] <=> 2 Triphosphate + 2 Adenosyl cobyrinate a,c diamide + [Oxidized NADPH---hemoprotein reductase] (R12184, EC 2.5.1.17). Catalysed by cob(I)alamin adenosyltransferase: Rvan_3506.
(2) Adenosyl cobyrinate a,c diamide <=> Adenosyl cobyrinate hexaamide. Adenosyl cobyrinate a,c diamide + 4 L-Glutamine + 4 ATP + 4 H2O <=> Adenosyl cobyrinate hexaamide + 4 L-Glutamate + 4 Orthophosphate + 4 ADP (R05225, EC 6.3.5.10). Catalysed by adenosylcobyric acid synthase: Rvan_1530, Rvan_2504.
(3) Adenosyl cobyrinate hexaamide <=> Adenosyl cobinamide. ATP + Adenosyl cobyrinate hexaamide + (R)-1-Aminopropan-2-ol <=> ADP + Orthophosphate + Adenosyl cobinamide (R07302, EC 6.3.1.10). Catalysed by cobalamin biosynthesis protein CobC: Rvan_0016, Rvan_3663; adenosylcobinamide-phosphate synthase: Rvan_3662.
(4) Adenosyl cobinamide <=> Adenosyl cobinamide phosphate. Adenosyl cobinamide + ATP <=> Adenosyl cobinamide phosphate + ADP (R05221, EC 2.7.1.156). Catalysed by adenosylcobinamide kinase / adenosylcobinamide-phosphate guanylyltransferase: Rvan_1117. Alternatively: Adenosyl cobinamide + GTP <=> Adenosyl cobinamide phosphate + GDP (R06558, EC 2.7.1.156). Catalysed by adenosylcobinamide kinase / adenosylcobinamide-phosphate guanylyltransferase: Rvan_1117.
Alternative to steps 3-4: Adenosyl cobyrinate hexaamide <=> Adenosyl cobinamide phosphate. Adenosyl cobyrinate hexaamide + D-1-Aminopropan-2-ol O-phosphate + ATP <=> Adenosyl cobinamide phosphate + ADP + Orthophosphate (R06529, EC 6.3.1.10). Catalysed by cobalamin biosynthesis protein CobC: Rvan_0016, Rvan_3663; adenosylcobinamide-phosphate synthase: Rvan_3662.
(5) Adenosyl cobinamide phosphate <=> Adenosine-GDP-cobinamide. Adenosyl cobinamide phosphate + GTP <=> Adenosine-GDP-cobinamide + Diphosphate (R05222, EC 2.7.7.62). Catalysed by adenosylcobinamide kinase / adenosylcobinamide-phosphate guanylyltransferase: Rvan_1117.
(6) New starting compound: Dimethylbenzimidazole <=> N1-(5-Phospho-alpha-D-ribosyl)-5,6-dimethylbenzimidazole. Nicotinate D-ribonucleotide + Dimethylbenzimidazole <=> Nicotinate + N1-(5-Phospho-alpha-D-ribosyl)-5,6-dimethylbenzimidazole + H+ (R04148, EC 2.4.2.21). Catalysed by nicotinate-nucleotide--dimethylbenzimidazole phosphoribosyltransferase: Rvan_2218.
(7) N1-(5-Phospho-alpha-D-ribosyl)-5,6-dimethylbenzimidazole <=> alpha-Ribazole. N1-(5-Phospho-alpha-D-ribosyl)-5,6-dimethylbenzimidazole + H2O <=> alpha-Ribazole + Orthophosphate (R04594, EC 3.1.3.73). Catalysed by alpha-ribazole phosphatase: Rvan_2220.
(8) Adenosine-GDP-cobinamide + alpha-Ribazole <=> Cobamide coenzyme. Cobamide coenzyme + GMP <=> Adenosine-GDP-cobinamide + alpha-Ribazole (R05223, EC 2.7.8.26). Catalysed by adenosylcobinamide-GDP ribazoletransferase: Rvan_2219.

## Reaction sequence 12
(1) Oxaloacetate <=> Phosphoenolpyruvate. ATP + Oxaloacetate <=> ADP + Phosphoenolpyruvate + CO2 (R00341, EC 4.1.1.49). Catalysed by phosphoenolpyruvate carboxykinase (ATP): Rvan_0659.
(2) Phosphoenolpyruvate <=> 2-Phospho-D-glycerate. 2-Phospho-D-glycerate <=> Phosphoenolpyruvate + H2O (R00658, EC 4.2.1.11). Catalysed by enolase 1/2/3: Rvan_1109.
(3) 2-Phospho-D-glycerate <=> 3-Phospho-D-glycerate (R01518, EC 5.4.2.11). Catalysed by 2,3-bisphosphoglycerate-dependent phosphoglycerate mutase: Rvan_0674.
(4) 3-Phospho-D-glycerate <=> 3-Phospho-D-glyceroyl phosphate. Reaction R01512 (Rvan_2138), as in step 2 of reaction sequence 2.
(5) 3-Phospho-D-glyceroyl phosphate <=> D-Glyceraldehyde 3-phosphate. Reaction R01061 (Rvan_0620), as in step 3 of reaction sequence 2.
(6) D-Glyceraldehyde 3-phosphate <=> Glycerone phosphate. Reaction R01015 (Rvan_0365), as in step 4 of reaction sequence 2.
(7) Glycerone phosphate + D-Glyceraldehyde 3-phosphate <=> D-Fructose 1,6-bisphosphate. Reaction R01068 (Rvan_2137), as in step 5 of reaction sequence 2.
(8) D-Fructose 1,6-bisphosphate <=> D-Fructose 6-phosphate. Reaction R00762 (Rvan_0013, Rvan_3671), as in step 6 of reaction sequence 2.

## Reaction sequence 13
(1) GTP <=> Formamidopyrimidine nucleoside triphosphate. Reaction R00428 (Rvan_1038), as in step 1 of reaction sequence 4.
(2) Formamidopyrimidine nucleoside triphosphate <=> 2,5-Diaminopyrimidine nucleoside triphosphate. Reaction R05046 (Rvan_1038), as in step 2 of reaction sequence 4.
(3) 2,5-Diaminopyrimidine nucleoside triphosphate <=> 2,5-Diamino-6-(5'-triphosphoryl-3',4'-trihydroxy-2'-oxopentyl)-amino-4-oxopyrimidine. Reaction R05048 (Rvan_1038), as in step 3 of reaction sequence 4.
(4) 2,5-Diamino-6-(5'-triphosphoryl-3',4'-trihydroxy-2'-oxopentyl)-amino-4-oxopyrimidine <=> 7,8-Dihydroneopterin 3'-triphosphate. Reaction R04639 (Rvan_1038), as in step 4 of reaction sequence 4.
(5) 7,8-Dihydroneopterin 3'-triphosphate <=> 6-Carboxy-5,6,7,8-tetrahydropterin. 7,8-Dihydroneopterin 3'-triphosphate + H2O <=> 6-Carboxy-5,6,7,8-tetrahydropterin + Acetaldehyde + Triphosphate (R09959, EC 4.1.2.50). Catalysed by 6-pyruvoyltetrahydropterin/6-carboxytetrahydropterin synthase: Rvan_0453.
(6) 6-Carboxy-5,6,7,8-tetrahydropterin <=> 7-Carboxy-7-carbaguanine. 6-Carboxy-5,6,7,8-tetrahydropterin <=> 7-Carboxy-7-carbaguanine + Ammonia (R10002, EC 4.3.99.3). Catalysed by 7-carboxy-7-deazaguanine synthase: Rvan_1111.
(7) 7-Carboxy-7-carbaguanine <=> 7-Cyano-7-carbaguanine. 2 ATP + Ammonia + 7-Carboxy-7-carbaguanine <=> 2 AMP + 2 Diphosphate + 7-Cyano-7-carbaguanine (R09978, EC 6.3.4.20). Catalysed by 7-cyano-7-deazaguanine synthase: Rvan_1110.
(8) 7-Cyano-7-carbaguanine <=> 7-Aminomethyl-7-carbaguanine. 7-Aminomethyl-7-carbaguanine + 2 NADP+ <=> 7-Cyano-7-carbaguanine + 2 NADPH + 2 H+ (R07605, EC 1.7.1.13). Catalysed by 7-cyano-7-deazaguanine reductase: Rvan_2304.

## Reaction sequence 14
(1) Phosphoenolpyruvate + D-Erythrose 4-phosphate <=> 2-Dehydro-3-deoxy-D-arabino-heptonate 7-phosphate. Phosphoenolpyruvate + D-Erythrose 4-phosphate + H2O <=> 2-Dehydro-3-deoxy-D-arabino-heptonate 7-phosphate + Orthophosphate (R01826, EC 2.5.1.54). Catalysed by 3-deoxy-7-phosphoheptulonate synthase: Rvan_1586.
(2) 2-Dehydro-3-deoxy-D-arabino-heptonate 7-phosphate <=> 3-Dehydroquinate. 2-Dehydro-3-deoxy-D-arabino-heptonate 7-phosphate <=> 3-Dehydroquinate + Orthophosphate (R03083, EC 4.2.3.4). Catalysed by 3-dehydroquinate synthase: Rvan_2592.
(3) 3-Dehydroquinate <=> 3-Dehydroshikimate. 3-Dehydroquinate <=> 3-Dehydroshikimate + H2O (R03084, EC 4.2.1.10). Catalysed by 3-dehydroquinate dehydratase II: Rvan_3422.
(4) 3-Dehydroshikimate <=> Shikimate. Shikimate + NADP+ <=> 3-Dehydroshikimate + NADPH + H+ (R02413, EC 1.1.1.25). Catalysed by shikimate dehydrogenase: Rvan_2689.
(5) Shikimate <=> Shikimate 3-phosphate. ATP + Shikimate <=> ADP + Shikimate 3-phosphate (R02412, EC 2.7.1.71). Catalysed by shikimate kinase: Rvan_2593.
(6) Shikimate 3-phosphate <=> 5-O-(1-Carboxyvinyl)-3-phosphoshikimate. Phosphoenolpyruvate + Shikimate 3-phosphate <=> Orthophosphate + 5-O-(1-Carboxyvinyl)-3-phosphoshikimate (R03460, EC 2.5.1.19). Catalysed by 3-phosphoshikimate 1-carboxyvinyltransferase: Rvan_0914.
(7) 5-O-(1-Carboxyvinyl)-3-phosphoshikimate <=> Chorismate. 5-O-(1-Carboxyvinyl)-3-phosphoshikimate <=> Chorismate + Orthophosphate (R01714, EC 4.2.3.5). Catalysed by chorismate synthase: Rvan_0458.

## Reaction sequence 15
(1) D-Fructose 6-phosphate <=> D-Glucosamine 6-phosphate. L-Glutamine + D-Fructose 6-phosphate <=> L-Glutamate + D-Glucosamine 6-phosphate (R00768, EC 2.6.1.16). Catalysed by glutamine---fructose-6-phosphate transaminase (isomerizing): Rvan_0792, Rvan_3459.
(2) D-Glucosamine 6-phosphate <=> alpha-D-Glucosamine 1-phosphate. alpha-D-Glucosamine 1-phosphate <=> D-Glucosamine 6-phosphate (R02060, EC 5.4.2.10). Catalysed by phosphoglucosamine mutase: Rvan_1202.
(3) alpha-D-Glucosamine 1-phosphate <=> N-Acetyl-alpha-D-glucosamine 1-phosphate. Acetyl-CoA + alpha-D-Glucosamine 1-phosphate <=> CoA + N-Acetyl-alpha-D-glucosamine 1-phosphate (R05332, EC 2.3.1.157). Catalysed by bifunctional UDP-N-acetylglucosamine pyrophosphorylase / glucosamine-1-phosphate N-acetyltransferase: Rvan_0790.
(4) N-Acetyl-alpha-D-glucosamine 1-phosphate <=> UDP-N-acetyl-alpha-D-glucosamine. UTP + N-Acetyl-alpha-D-glucosamine 1-phosphate <=> Diphosphate + UDP-N-acetyl-alpha-D-glucosamine (R00416, EC 2.7.7.23). Catalysed by bifunctional UDP-N-acetylglucosamine pyrophosphorylase / glucosamine-1-phosphate N-acetyltransferase: Rvan_0790.
(5) UDP-N-acetyl-alpha-D-glucosamine <=> UDP-N-acetyl-3-(1-carboxyvinyl)-D-glucosamine. Phosphoenolpyruvate + UDP-N-acetyl-alpha-D-glucosamine <=> UDP-N-acetyl-3-(1-carboxyvinyl)-D-glucosamine + Orthophosphate (R00660, EC 2.5.1.7). Catalysed by UDP-N-acetylglucosamine 1-carboxyvinyltransferase: Rvan_0550.
(6) UDP-N-acetyl-3-(1-carboxyvinyl)-D-glucosamine <=> UDP-N-acetylmuramate. UDP-N-acetylmuramate + NAD+ <=> UDP-N-acetyl-3-(1-carboxyvinyl)-D-glucosamine + NADH + H+ (R03191, EC 1.3.1.98). Catalysed by UDP-N-acetylmuramate dehydrogenase: Rvan_2114. Alternatively: UDP-N-acetylmuramate + NADP+ <=> UDP-N-acetyl-3-(1-carboxyvinyl)-D-glucosamine + NADPH + H+ (R03192, EC 1.3.1.98). Catalysed by UDP-N-acetylmuramate dehydrogenase: Rvan_2114.

## Reaction sequence 16 (genes listed for only part of it)
(1) Oxaloacetate + Propanoyl-CoA <=> 2-Methylcitrate. 2-Methylcitrate + CoA <=> Propanoyl-CoA + Oxaloacetate + H2O (R00931, EC 2.3.3.5). Catalysed by 2-methylcitrate synthase: Rvan_1831.
(2) 2-Methylcitrate <=> 2-Methyl-trans-aconitate. Reaction R11263. No gene is listed for this step.
(3) 2-Methyl-trans-aconitate <=> (Z)-But-2-ene-1,2,3-tricarboxylate. Reaction R11264. No gene is listed for this step.
Alternative to steps 2-3: 2-Methylcitrate <=> (Z)-But-2-ene-1,2,3-tricarboxylate. 2-Methylcitrate <=> (Z)-But-2-ene-1,2,3-tricarboxylate + H2O (R04424, EC 4.2.1.79). Catalysed by 2-methylcitrate dehydratase: Rvan_1832.
(4) (Z)-But-2-ene-1,2,3-tricarboxylate <=> (2S,3R)-3-Hydroxybutane-1,2,3-tricarboxylate. (2S,3R)-3-Hydroxybutane-1,2,3-tricarboxylate <=> (Z)-But-2-ene-1,2,3-tricarboxylate + H2O (R04425, EC 4.2.1.99). Catalysed by aconitate hydratase 2 / 2-methylisocitrate dehydratase: Rvan_1988; aconitate hydratase A / 2-methylisocitrate dehydratase: Rvan_1154.
(5) (2S,3R)-3-Hydroxybutane-1,2,3-tricarboxylate <=> Succinate. (2S,3R)-3-Hydroxybutane-1,2,3-tricarboxylate <=> Pyruvate + Succinate (R00409, EC 4.1.3.30). Catalysed by methylisocitrate lyase: Rvan_1830.
(6) Succinate <=> Fumarate. Reaction R02164 (Rvan_0093, Rvan_1599, Rvan_0095, Rvan_0094, Rvan_3006, Rvan_3007, Rvan_3008, Rvan_3009, subunit), as in step 8 of reaction sequence 3.
(7) Fumarate <=> (S)-Malate. Reaction R01082 (Rvan_1966), as in step 9 of reaction sequence 3.
(8) (S)-Malate <=> Oxaloacetate. Reaction R00342 (Rvan_0646), as in step 10 of reaction sequence 3.

## Reaction sequence 17
(1) Chorismate <=> Anthranilate. Chorismate + Ammonia <=> Anthranilate + Pyruvate + H2O (R00985, EC 4.1.3.27). Catalysed by anthranilate synthase component I: Rvan_0367; anthranilate synthase component II: Rvan_0369. Alternatively: Chorismate + L-Glutamine <=> Anthranilate + Pyruvate + L-Glutamate (R00986, EC 4.1.3.27). Catalysed by anthranilate synthase component I: Rvan_0367; anthranilate synthase component II: Rvan_0369.
(2) Anthranilate <=> N-(5-Phospho-D-ribosyl)anthranilate. N-(5-Phospho-D-ribosyl)anthranilate + Diphosphate <=> Anthranilate + 5-Phospho-alpha-D-ribose 1-diphosphate (R01073, EC 2.4.2.18). Catalysed by anthranilate phosphoribosyltransferase: Rvan_0370.
(3) N-(5-Phospho-D-ribosyl)anthranilate <=> 1-(2-Carboxyphenylamino)-1-deoxy-D-ribulose 5-phosphate (R03509, EC 5.3.1.24). Catalysed by phosphoribosylanthranilate isomerase: Rvan_0908.
(4) 1-(2-Carboxyphenylamino)-1-deoxy-D-ribulose 5-phosphate <=> Indoleglycerol phosphate. 1-(2-Carboxyphenylamino)-1-deoxy-D-ribulose 5-phosphate <=> Indoleglycerol phosphate + CO2 + H2O (R03508, EC 4.1.1.48). Catalysed by indole-3-glycerol phosphate synthase: Rvan_0371.
(5) Indoleglycerol phosphate <=> L-Tryptophan. L-Serine + Indoleglycerol phosphate <=> L-Tryptophan + D-Glyceraldehyde 3-phosphate + H2O (R02722, EC 4.2.1.20). Catalysed by tryptophan synthase alpha chain: Rvan_0906; tryptophan synthase beta chain: Rvan_0907; tryptophan synthase beta chain: Rvan_1701.

## Reaction sequence 18 (genes listed for only part of it)
(1) Geranylgeranyl diphosphate <=> Prephytoene diphosphate. 2 Geranylgeranyl diphosphate <=> Diphosphate + Prephytoene diphosphate (R02065, EC 2.5.1.32). Catalysed by 15-cis-phytoene synthase: Rvan_0150, Rvan_0688.
(2) Prephytoene diphosphate <=> 15-cis-Phytoene. Prephytoene diphosphate <=> Diphosphate + 15-cis-Phytoene (R04218, EC 2.5.1.32). Catalysed by 15-cis-phytoene synthase: Rvan_0150, Rvan_0688.
(3) 15-cis-Phytoene <=> 15,9'-dicis-Phytofluene. Reaction R09653. No gene is listed for this step.
(4) 15,9'-dicis-Phytofluene <=> 9,15,9'-tricis-zeta-Carotene. Reaction R09654. No gene is listed for this step.
(5) 9,15,9'-tricis-zeta-Carotene <=> 9,9'-dicis-zeta-Carotene. Reaction R09655. No gene is listed for this step.
(6) 9,9'-dicis-zeta-Carotene <=> 7,9,9'-tricis-Neurosporene. Reaction R09656. No gene is listed for this step.
(7) 7,9,9'-tricis-Neurosporene <=> 7,9,7',9'-tetracis-Lycopene. Reaction R09658. No gene is listed for this step.
(8) 7,9,7',9'-tetracis-Lycopene <=> Lycopene. Reaction R07512. No gene is listed for this step.
(9) From the product of step 2: 15-cis-Phytoene <=> all-trans-Phytofluene. 15-cis-Phytoene + Acceptor <=> all-trans-Phytofluene + Reduced acceptor (R09692, EC 1.3.99.28, 1.3.99.29, 1.3.99.31). Catalysed by phytoene desaturase: Rvan_0155.
(10) all-trans-Phytofluene <=> all-trans-zeta-Carotene. all-trans-Phytofluene + Acceptor <=> all-trans-zeta-Carotene + Reduced acceptor (R04787, EC 1.3.99.28, 1.3.99.29, 1.3.99.31). Catalysed by phytoene desaturase: Rvan_0155.
(11) all-trans-zeta-Carotene <=> all-trans-Neurosporene. all-trans-zeta-Carotene + Reduced acceptor + Oxygen <=> all-trans-Neurosporene + 2 H2O + Acceptor (R04798, EC 1.3.99.26, 1.3.99.28, 1.3.99.31). Catalysed by phytoene desaturase: Rvan_0155.
(12) all-trans-Neurosporene <=> Lycopene. all-trans-Neurosporene + Reduced acceptor + Oxygen <=> Lycopene + Acceptor + 2 H2O (R04800, EC 1.3.99.26, 1.3.99.31). Catalysed by phytoene desaturase: Rvan_0155.

## Reaction sequence 19
(1) Lycopene <=> 1-Hydroxy-1,2-dihydrolycopene. Lycopene + H2O <=> 1-Hydroxy-1,2-dihydrolycopene (R07519, EC 4.2.1.131). Catalysed by carotenoid 1,2-hydratase: Rvan_0206.
(2) 1-Hydroxy-1,2-dihydrolycopene <=> 3,4-Dehydrorhodopin. 1-Hydroxy-1,2-dihydrolycopene + Acceptor <=> 3,4-Dehydrorhodopin + Reduced acceptor (R07520, EC 1.3.99.27). Catalysed by 1-hydroxycarotenoid 3,4-desaturase: Rvan_0207.
(3) 3,4-Dehydrorhodopin <=> Anhydrorhodovibrin. 3,4-Dehydrorhodopin + S-Adenosyl-L-methionine <=> Anhydrorhodovibrin + S-Adenosyl-L-homocysteine (R07521, EC 2.1.1.210). Catalysed by demethylspheroidene O-methyltransferase: Rvan_0208.
(4) Anhydrorhodovibrin <=> Rhodovibrin. Anhydrorhodovibrin + H2O <=> Rhodovibrin (R07522, EC 4.2.1.131). Catalysed by carotenoid 1,2-hydratase: Rvan_0206.
(5) Rhodovibrin <=> Hydroxyspirilloxanthin (R07523, EC 1.3.99.27). Catalysed by 1-hydroxycarotenoid 3,4-desaturase: Rvan_0207.
(6) Hydroxyspirilloxanthin <=> Spirilloxanthin. Hydroxyspirilloxanthin + S-Adenosyl-L-methionine <=> Spirilloxanthin + S-Adenosyl-L-homocysteine (R07524, EC 2.1.1.210). Catalysed by demethylspheroidene O-methyltransferase: Rvan_0208.

## Reaction sequence 20
(1) Ammonia <=> L-Glutamine. ATP + L-Glutamate + Ammonia <=> ADP + Orthophosphate + L-Glutamine (R00253, EC 6.3.1.2). Catalysed by glutamine synthetase: Rvan_0546, Rvan_2157.
(2) L-Glutamine <=> Carbamoyl phosphate. 2 ATP + L-Glutamine + HCO3- + H2O <=> 2 ADP + Orthophosphate + L-Glutamate + Carbamoyl phosphate (R00575, EC 6.3.5.5). Catalysed by carbamoyl-phosphate synthase large subunit: Rvan_2163; carbamoyl-phosphate synthase small subunit: Rvan_3501.
(3) Carbamoyl phosphate <=> L-Citrulline. Carbamoyl phosphate + L-Ornithine <=> Orthophosphate + L-Citrulline (R01398, EC 2.1.3.3). Catalysed by ornithine carbamoyltransferase: Rvan_2374.
(4) L-Citrulline <=> N-(L-Arginino)succinate. ATP + L-Citrulline + L-Aspartate <=> AMP + Diphosphate + N-(L-Arginino)succinate (R01954, EC 6.3.4.5). Catalysed by argininosuccinate synthase: Rvan_3205.
(5) N-(L-Arginino)succinate <=> L-Arginine. N-(L-Arginino)succinate <=> Fumarate + L-Arginine (R01086, EC 4.3.2.1). Catalysed by argininosuccinate lyase: Rvan_2409.
(6) L-Arginine <=> CO2 + Ammonia. L-Arginine + 2 H2O <=> L-Ornithine + CO2 + 2 Ammonia (R13308, EC 3.5.3.27). Catalysed by arginine dihydrolase: Rvan_3087.

## Reaction sequence 21
(1) L-Glutamate <=> N-Acetyl-L-glutamate. Acetyl-CoA + L-Glutamate <=> CoA + N-Acetyl-L-glutamate (R00259, EC 2.3.1.1). Catalysed by glutamate N-acetyltransferase / amino-acid N-acetyltransferase: Rvan_0124.
(2) N-Acetyl-L-glutamate <=> N-Acetyl-L-glutamate 5-phosphate. ATP + N-Acetyl-L-glutamate <=> ADP + N-Acetyl-L-glutamate 5-phosphate (R02649, EC 2.7.2.8). Catalysed by acetylglutamate kinase: Rvan_1577.
(3) N-Acetyl-L-glutamate 5-phosphate <=> N-Acetyl-L-glutamate 5-semialdehyde. N-Acetyl-L-glutamate 5-semialdehyde + Orthophosphate + NADP+ <=> N-Acetyl-L-glutamate 5-phosphate + NADPH + H+ (R03443, EC 1.2.1.38). Catalysed by N-acetyl-gamma-glutamyl-phosphate reductase: Rvan_3236.
(4) N-Acetyl-L-glutamate 5-semialdehyde <=> N-Acetylornithine. N-Acetylornithine + 2-Oxoglutarate <=> N-Acetyl-L-glutamate 5-semialdehyde + L-Glutamate (R02283, EC 2.6.1.11). Catalysed by acetylornithine/N-succinyldiaminopimelate aminotransferase: Rvan_2375.
(5) N-Acetylornithine <=> L-Ornithine. N-Acetylornithine + L-Glutamate <=> L-Ornithine + N-Acetyl-L-glutamate (R02282, EC 2.3.1.35). Catalysed by glutamate N-acetyltransferase / amino-acid N-acetyltransferase: Rvan_0124.

## Reaction sequence 22
(1) IMP <=> Xanthosine 5'-phosphate. IMP + NAD+ + H2O <=> Xanthosine 5'-phosphate + NADH + H+ (R01130, EC 1.1.1.205). Catalysed by IMP dehydrogenase: Rvan_1102.
(2) Xanthosine 5'-phosphate <=> GMP. ATP + Xanthosine 5'-phosphate + Ammonia <=> AMP + Diphosphate + GMP (R01230, EC 6.3.5.2). Catalysed by GMP synthase (glutamine-hydrolysing): Rvan_1695, Rvan_3521. Alternatively: ATP + Xanthosine 5'-phosphate + L-Glutamine + H2O <=> AMP + Diphosphate + GMP + L-Glutamate (R01231, EC 6.3.5.2). Catalysed by GMP synthase (glutamine-hydrolysing): Rvan_1695, Rvan_3521.
(3) GMP <=> GDP. ATP + GMP <=> ADP + GDP (R00332, EC 2.7.4.8). Catalysed by guanylate kinase: Rvan_0932.
(4) GDP <=> GTP. ATP + GDP <=> ADP + GTP (R00330, EC 2.7.4.6). Catalysed by nucleoside-diphosphate kinase: Rvan_0853.

## Reaction sequence 23
(1) UMP <=> UDP. ATP + UMP <=> ADP + UDP (R00158, EC 2.7.4.22). Catalysed by uridylate kinase: Rvan_1997.
(2) UDP <=> UTP. ATP + UDP <=> ADP + UTP (R00156, EC 2.7.4.6). Catalysed by nucleoside-diphosphate kinase: Rvan_0853.
(3) UTP <=> CTP. ATP + UTP + Ammonia <=> ADP + Orthophosphate + CTP (R00571, EC 6.3.4.2). Catalysed by CTP synthase: Rvan_0361. Alternatively: ATP + UTP + L-Glutamine + H2O <=> ADP + Orthophosphate + CTP + L-Glutamate (R00573, EC 6.3.4.2). Catalysed by CTP synthase: Rvan_0361.

The pathway described above: Metabolic pathways - Rhodomicrobium vannielii
KEGG pathway rva01100
